Fructose and mannose metabolism in Methylobacterium populi BJ001
Subsystem of AGORA 1.03 Methylobacterium populi BJ001, a genome-scale metabolic model of Methylobacterium populi BJ001. It holds 11 reactions and 13 genes.

1. L-fuculose 1-phosphate aldolase, EC 4.1.2.17
   L-Fuculose 1-phosphate ⇌ Dihydroxyacetone phosphate + (S)-lactaldehyde  (cytosol)
   Genes: g.1485.peg.3112

2. D-Fructose 1-Phosphate D-Glyceraldehyde-3-Phosphate-Lyase, EC 4.1.2.13
   D-Fructose 1-phosphate ⇌ Dihydroxyacetone phosphate + D-Glyceraldehyde  (cytosol)
   Genes: g.1485.peg.1386

3. Rhamnulose-1-phosphate aldolase, EC 4.1.2.19
   L-Rhamnulose 1-phosphate ⇌ Dihydroxyacetone phosphate + (S)-lactaldehyde  (cytosol)
   Genes: g.1485.peg.4188

4. Fucokinase, EC 2.7.1.52
   ATP + L-fucose → ADP + L-Fucose 1-phosphate + H+  (cytosol)
   Genes: g.1485.peg.617

5. GDP-L-Fucose Synthase, EC 1.1.1.271
   GDP-4-dehydro-6-deoxy-alpha-D-mannose(2-) + H+ + NADPH → GDP-L-fucose(2-) + NADP+  (cytosol)
   Genes: g.1485.peg.4579

6. Mannose-1-Phosphate Guanylyltransferase (GDP), EC 2.7.7.22
   GDP + H+ + D-Mannose 1-phosphate → GDP-alpha-D-mannose(2-) + phosphate  (cytosol)
   Genes: (g.1485.peg.4758 or g.1485.peg.4900 or g.1485.peg.2955) or (g.1485.peg.4900 or g.1485.peg.2955 or g.1485.peg.4758)

7. Phosphomannomutase, EC 5.4.2.8
   D-Mannose 1-phosphate ⇌ D-Mannose 6-phosphate  (cytosol)
   Genes: g.1485.peg.2059 or g.1485.peg.4044

8. xylose isomerase, EC 5.3.1.5
   D-glucose ⇌ D-Fructose  (cytosol)
   Genes: g.1485.peg.4369

9. Hexokinase (D-Fructose:ATP), EC 2.7.1.1, 2.7.1.4
   ATP + D-Fructose → ADP + D-Fructose 6-phosphate + H+  (cytosol)
   Genes: g.1485.peg.4104

10. D-Fructose-6-phosphate D-erythrose-4-phosphate-lyase
   D-Fructose 6-phosphate + phosphate → Acetyl phosphate + D-Erythrose 4-phosphate + H2O  (cytosol)
   Genes: g.1485.peg.4188

11. Ketohexokinase, EC 2.7.1.3
   ATP + D-Fructose → ADP + D-Fructose 1-phosphate + H+  (cytosol)
   Genes: g.1485.peg.1788

Genes: g.1485.peg.4188, g.1485.peg.1386, g.1485.peg.3112, g.1485.peg.617, g.1485.peg.4579, g.1485.peg.4104, g.1485.peg.1788, g.1485.peg.4758, g.1485.peg.4900, g.1485.peg.2955, g.1485.peg.2059, g.1485.peg.4044, g.1485.peg.4369